PlantCoreMetabolism v1.3.0 (ljs1002/Cannell-et-al-Marchantia-carbon-conversion-efficiency): Rubisco shunt
Organism: an organism or community that the file does not name
14 reactions.

- RIBULOSE-5P <=> XYLULOSE-5-PHOSPHATE in the cytoplasm. RIBULP3EPIM-RXN:ribulose phosphate 3-epimerase (EC 5.1.3.1), no gene assigned.
- 3-Phosphoglycerate <=> 2-PG in the cytoplasm. 3PGAREARR-RXN:Phosphoglycerate mutase (EC 5.4.2.1), no gene assigned.
- 2-PG <=> PHOSPHO-ENOL-PYRUVATE + H2O in the cytoplasm. 2PGADEHYDRAT-RXN:Phosphopyruvate hydratase (EC 4.2.1.11), no gene assigned.
- 0.85 H+ + 0.5 ADP + PHOSPHO-ENOL-PYRUVATE + 0.5 aADP => 0.35 aATP + 0.65 ATP + Pyruvate in the cytoplasm. PEPDEPHOS-RXN:Pyruvate kinase (EC 2.7.1.40), no gene assigned.
- CARBON-DIOXIDE + H2O + D-RIBULOSE-15-P2 => 2 H+ + 2 3-Phosphoglycerate in the plastid. RIBULOSE-BISPHOSPHATE-CARBOXYLASE-RXN:Ribulose-bisphosphate carboxylase (EC 4.1.1.39), no gene assigned.
- 3-Phosphoglycerate <=> 2-PG in the plastid. 3PGAREARR-RXN:Phosphoglycerate mutase (EC 5.4.2.1), no gene assigned.
- 2-PG <=> PHOSPHO-ENOL-PYRUVATE + H2O in the plastid. 2PGADEHYDRAT-RXN:Phosphopyruvate hydratase (EC 4.2.1.11), no gene assigned.
- 0.9 H+ + 0.2 aADP + PHOSPHO-ENOL-PYRUVATE + 0.8 ADP => Pyruvate + 0.9 ATP + 0.1 aATP in the plastid. PEPDEPHOS-RXN:Pyruvate kinase (EC 2.7.1.40), no gene assigned.
- 0.1 aATP + 0.9 ATP + RIBULOSE-5P => 0.8 ADP + 0.9 H+ + D-RIBULOSE-15-P2 + 0.2 aADP in the plastid. PHOSPHORIBULOKINASE-RXN:Phosphoribulokinase (EC 2.7.1.19), no gene assigned.
- Glyceraldehyde3-phosphate + D-SEDOHEPTULOSE-7-P <=> XYLULOSE-5-PHOSPHATE + RIBOSE_5P in the plastid. 1TRANSKETO-RXN:Transketolase (EC 2.2.1.1), no gene assigned.
- RIBOSE_5P <=> RIBULOSE-5P in the plastid. RIB5PISOM-RXN:Ribose 5-phosphate epimerase (EC 5.3.1.6), no gene assigned.
- RIBULOSE-5P <=> XYLULOSE-5-PHOSPHATE in the plastid. RIBULP3EPIM-RXN:ribulose phosphate 3-epimerase (EC 5.1.3.1), no gene assigned.
- XYLULOSE-5-PHOSPHATE + ERYTHROSE-4P <=> Glyceraldehyde3-phosphate + FRUCTOSE-6P in the plastid. 2TRANSKETO-RXN:Transketolase (EC 2.2.1.1), no gene assigned.
- Glyceraldehyde3-phosphate + D-SEDOHEPTULOSE-7-P <=> ERYTHROSE-4P + FRUCTOSE-6P in the plastid. TRANSALDOL-RXN:Transaldolase (EC 2.2.1.2), no gene assigned.